# 2-Oxocarboxylic acid metabolism - Thalassovita gelatinovora
KEGG pathway tgl01210
Organism: Thalassovita gelatinovora (Prokaryotes > Bacteria > Alphaproteobacteria > Thalassovita)
Projected from a reference pathway through KEGG orthologs, so not all of it need apply to this organism.
Class: Pathway map

2-Oxocarboxylic acids, also called 2-oxo acids and alpha-keto acids, are the most elementary set of metabolites that includes pyruvate (2-oxopropanoate), 2-oxobutanoate, oxaloacetate (2-oxosuccinate) and 2-oxoglutarate. This diagram illustrates the architecture of chain extension and modification reaction modules for 2-oxocarboxylic acids. The chain extension module RM001 is a tricarboxylic pathway where acetyl-CoA derived carbon is used to extend the chain length by one. The chain modification modules RM002 (including RM032) and RM033, together with a reductive amination step (RC00006 or RC00036), generate basic and branched-chain amino acids, respectively. The modification module RM030 is used in the biosynthesis of glucosinolates, a class of plant secondary metabolites, for conversion to oxime followed by addition of thio-glucose moiety. Furthermore, the chain extension from 2-oxoadipate to 2-oxosuberate is followed by coenzyme B biosynthesis in methonogenic archaea.

## Valine/isoleucine biosynthesis, pyruvate => valine / 2-oxobutanoate => isoleucine (module M00019, complete in this genome)
(1) Pyruvate => (S)-2-Acetolactate. (S)-2-Acetolactate + CO2 <=> 2 Pyruvate (R00226, EC 2.2.1.6). Catalysed by acetolactate synthase I/II/III large subunit: HFZ77_03895, HFZ77_05730; acetolactate synthase I/III small subunit: ilvN (HFZ77_03900).
(2) (S)-2-Acetolactate <=> 3-Hydroxy-3-methyl-2-oxobutanoic acid (R05071, EC 1.1.1.86). Catalysed by ketol-acid reductoisomerase: ilvC (HFZ77_05455).
(3) 3-Hydroxy-3-methyl-2-oxobutanoic acid => (R)-2,3-Dihydroxy-3-methylbutanoate. (R)-2,3-Dihydroxy-3-methylbutanoate + NADP+ <=> 3-Hydroxy-3-methyl-2-oxobutanoic acid + NADPH + H+ (R04440, EC 1.1.1.86). Catalysed by ketol-acid reductoisomerase: ilvC.
Alternative to steps 2-3: (S)-2-Acetolactate => (R)-2,3-Dihydroxy-3-methylbutanoate. (R)-2,3-Dihydroxy-3-methylbutanoate + NADP+ <=> (S)-2-Acetolactate + NADPH + H+ (R04439, EC 1.1.1.86). Catalysed by ketol-acid reductoisomerase: ilvC.
(4) (R)-2,3-Dihydroxy-3-methylbutanoate => 3-Methyl-2-oxobutanoic acid. (R)-2,3-Dihydroxy-3-methylbutanoate <=> 3-Methyl-2-oxobutanoic acid + H2O (R04441, EC 4.2.1.9). Catalysed by dihydroxy-acid dehydratase: ilvD (HFZ77_19195).
(5) 3-Methyl-2-oxobutanoic acid <=> L-Valine. L-Valine + 2-Oxoglutarate <=> 3-Methyl-2-oxobutanoic acid + L-Glutamate (R01214, EC 2.6.1.42). Catalysed by branched-chain amino acid aminotransferase: HFZ77_06160, HFZ77_08675, HFZ77_11060, HFZ77_17370.
(6) New starting compound: 2-Oxobutanoate => (S)-2-Aceto-2-hydroxybutanoate. Pyruvate + 2-Oxobutanoate <=> (S)-2-Aceto-2-hydroxybutanoate + CO2 (R08648, EC 2.2.1.6). Catalysed by acetolactate synthase I/II/III large subunit: HFZ77_03895, HFZ77_05730; acetolactate synthase I/III small subunit: ilvN.
(7) (S)-2-Aceto-2-hydroxybutanoate <=> (R)-3-Hydroxy-3-methyl-2-oxopentanoate (R05069, EC 1.1.1.86). Catalysed by ketol-acid reductoisomerase: ilvC.
(8) (R)-3-Hydroxy-3-methyl-2-oxopentanoate => (R)-2,3-Dihydroxy-3-methylpentanoate. (R)-2,3-Dihydroxy-3-methylpentanoate + NADP+ <=> (R)-3-Hydroxy-3-methyl-2-oxopentanoate + NADPH + H+ (R05068, EC 1.1.1.86). Catalysed by ketol-acid reductoisomerase: ilvC.
(9) (R)-2,3-Dihydroxy-3-methylpentanoate => (S)-3-Methyl-2-oxopentanoic acid. (R)-2,3-Dihydroxy-3-methylpentanoate <=> (S)-3-Methyl-2-oxopentanoic acid + H2O (R05070, EC 4.2.1.9). Catalysed by dihydroxy-acid dehydratase: ilvD.
(10) (S)-3-Methyl-2-oxopentanoic acid <=> L-Isoleucine. L-Isoleucine + 2-Oxoglutarate <=> (S)-3-Methyl-2-oxopentanoic acid + L-Glutamate (R02199, EC 2.6.1.42). Catalysed by branched-chain amino acid aminotransferase: HFZ77_06160, HFZ77_08675, HFZ77_11060, HFZ77_17370.

## Citrate cycle, first carbon oxidation, oxaloacetate => 2-oxoglutarate (module M00010, complete in this genome)
(1) Oxaloacetate + Acetyl-CoA => Citrate. Citrate + CoA <=> Acetyl-CoA + H2O + Oxaloacetate (R00351, EC 2.3.3.1). Catalysed by citrate synthase: HFZ77_02125.
(2) Citrate => Isocitrate. Citrate <=> cis-Aconitate + H2O (R01325, EC 4.2.1.3). Catalysed by aconitate hydratase: acnA (HFZ77_01515). Then: Isocitrate <=> cis-Aconitate + H2O (R01900, EC 4.2.1.3). Catalysed by aconitate hydratase: acnA. Alternatively: Citrate <=> Isocitrate (R01324, EC 4.2.1.3). Catalysed by aconitate hydratase: acnA.
(3) Isocitrate => 2-Oxoglutarate. Isocitrate + NADP+ <=> Oxalosuccinate + NADPH + H+ (R01899, EC 1.1.1.42). Catalysed by isocitrate dehydrogenase: HFZ77_00695, HFZ77_02840. Then: Oxalosuccinate <=> 2-Oxoglutarate + CO2 (R00268, EC 1.1.1.42). Catalysed by isocitrate dehydrogenase: HFZ77_00695, HFZ77_02840. Alternatively: Isocitrate + NADP+ <=> 2-Oxoglutarate + CO2 + NADPH + H+ (R00267, EC 1.1.1.42). Catalysed by isocitrate dehydrogenase: HFZ77_00695, HFZ77_02840.

## Ornithine biosynthesis, glutamate => ornithine (module M00028, complete in this genome)
(1) L-Glutamate => N-Acetyl-L-glutamate. Acetyl-CoA + L-Glutamate <=> CoA + N-Acetyl-L-glutamate (R00259, EC 2.3.1.1). Catalysed by glutamate N-acetyltransferase / amino-acid N-acetyltransferase: argJ (HFZ77_11760).
(2) N-Acetyl-L-glutamate => N-Acetyl-L-glutamate 5-phosphate. ATP + N-Acetyl-L-glutamate <=> ADP + N-Acetyl-L-glutamate 5-phosphate (R02649, EC 2.7.2.8). Catalysed by acetylglutamate kinase: argB (HFZ77_15655).
(3) N-Acetyl-L-glutamate 5-phosphate => N-Acetyl-L-glutamate 5-semialdehyde. N-Acetyl-L-glutamate 5-semialdehyde + Orthophosphate + NADP+ <=> N-Acetyl-L-glutamate 5-phosphate + NADPH + H+ (R03443, EC 1.2.1.38). Catalysed by N-acetyl-gamma-glutamyl-phosphate reductase: argC (HFZ77_18375).
(4) N-Acetyl-L-glutamate 5-semialdehyde => N-Acetylornithine. N-Acetylornithine + 2-Oxoglutarate <=> N-Acetyl-L-glutamate 5-semialdehyde + L-Glutamate (R02283, EC 2.6.1.11). Catalysed by acetylornithine/N-succinyldiaminopimelate aminotransferase: HFZ77_08740.
(5) N-Acetylornithine => L-Ornithine. N-Acetylornithine + H2O <=> Acetate + L-Ornithine (R00669, EC 3.5.1.16). Catalysed by acetylornithine deacetylase: argE (HFZ77_04885), argE (HFZ77_11245), HFZ77_17760. Alternatively: N-Acetylornithine + L-Glutamate <=> L-Ornithine + N-Acetyl-L-glutamate (R02282, EC 2.3.1.35). Catalysed by glutamate N-acetyltransferase / amino-acid N-acetyltransferase: argJ.

## Leucine biosynthesis, 2-oxoisovalerate => 2-oxoisocaproate (module M00432, complete in this genome)
(1) 3-Methyl-2-oxobutanoic acid + Acetyl-CoA => alpha-Isopropylmalate. alpha-Isopropylmalate + CoA <=> Acetyl-CoA + 3-Methyl-2-oxobutanoic acid + H2O (R01213, EC 2.3.3.13). Catalysed by 2-isopropylmalate synthase: HFZ77_02995, HFZ77_16205.
(2) alpha-Isopropylmalate => (2R,3S)-3-Isopropylmalate. alpha-Isopropylmalate <=> 2-Isopropylmaleate + H2O (R03968, EC 4.2.1.33). Catalysed by 3-isopropylmalate/(R)-2-methylmalate dehydratase large subunit: leuC (HFZ77_12350); 3-isopropylmalate/(R)-2-methylmalate dehydratase small subunit: leuD (HFZ77_12345). Then: (2R,3S)-3-Isopropylmalate <=> 2-Isopropylmaleate + H2O (R04001, EC 4.2.1.33). Catalysed by 3-isopropylmalate/(R)-2-methylmalate dehydratase large subunit: leuC; 3-isopropylmalate/(R)-2-methylmalate dehydratase small subunit: leuD.
(3) (2R,3S)-3-Isopropylmalate => 4-Methyl-2-oxopentanoate. (2R,3S)-3-Isopropylmalate + NAD+ <=> (2S)-2-Isopropyl-3-oxosuccinate + NADH + H+ (R04426, EC 1.1.1.85). Catalysed by 3-isopropylmalate dehydrogenase: leuB (HFZ77_12320). Then: 4-Methyl-2-oxopentanoate + CO2 <=> (2S)-2-Isopropyl-3-oxosuccinate (R01652). Non-enzymatic.

## Ectoine biosynthesis, aspartate => ectoine (module M00033, complete in this genome)
(1) L-Aspartate => 4-Phospho-L-aspartate. ATP + L-Aspartate <=> ADP + 4-Phospho-L-aspartate (R00480, EC 2.7.2.4). Catalysed by aspartate kinase: HFZ77_04645, HFZ77_07250.
(2) 4-Phospho-L-aspartate => L-Aspartate 4-semialdehyde. L-Aspartate 4-semialdehyde + Orthophosphate + NADP+ <=> 4-Phospho-L-aspartate + NADPH + H+ (R02291, EC 1.2.1.11). Catalysed by aspartate-semialdehyde dehydrogenase: HFZ77_09700.
(3) L-Aspartate 4-semialdehyde => L-2,4-Diaminobutanoate. L-Glutamate + L-Aspartate 4-semialdehyde <=> 2-Oxoglutarate + L-2,4-Diaminobutanoate (R06977, EC 2.6.1.76). Catalysed by diaminobutyrate-2-oxoglutarate transaminase: ectB (HFZ77_04635).
(4) L-2,4-Diaminobutanoate => N(gamma)-Acetyldiaminobutyrate. L-2,4-Diaminobutanoate + Acetyl-CoA <=> N(gamma)-Acetyldiaminobutyrate + CoA (R06978, EC 2.3.1.178). Catalysed by L-2,4-diaminobutyric acid acetyltransferase: ectA (HFZ77_04630).
(5) N(gamma)-Acetyldiaminobutyrate => Ectoine. N(gamma)-Acetyldiaminobutyrate <=> H2O + Ectoine (R06979, EC 4.2.1.108). Catalysed by L-ectoine synthase: HFZ77_04640.

## Isoleucine biosynthesis, pyruvate => 2-oxobutanoate (module M00535, partly present)
(1) Pyruvate => (R)-2-Methylmalate. Reaction R07399. No gene is listed for this step.
(2) (R)-2-Methylmalate => 2-Methylmaleate. (R)-2-Methylmalate <=> 2-Methylmaleate + H2O (R03896, EC 4.2.1.35). Catalysed by 3-isopropylmalate/(R)-2-methylmalate dehydratase large subunit: leuC; 3-isopropylmalate/(R)-2-methylmalate dehydratase small subunit: leuD.
(3) 2-Methylmaleate => D-erythro-3-Methylmalate. 2-Methylmaleate + H2O <=> D-erythro-3-Methylmalate (R03898, EC 4.2.1.35). Catalysed by 3-isopropylmalate/(R)-2-methylmalate dehydratase large subunit: leuC; 3-isopropylmalate/(R)-2-methylmalate dehydratase small subunit: leuD.
(4) D-erythro-3-Methylmalate => 2-Oxobutanoate. 2-Oxobutanoate + CO2 + NADH + H+ <=> D-erythro-3-Methylmalate + NAD+ (R00994, EC 1.1.1.85). Catalysed by 3-isopropylmalate dehydrogenase: leuB.

## Further reactions
Links 2-Oxoglutarate + L-Phenylalanine and L-Glutamate + Phenylpyruvate. L-Phenylalanine + 2-Oxoglutarate <=> Phenylpyruvate + L-Glutamate (R00694, EC 2.6.1.1). Catalysed by aspartate aminotransferase: HFZ77_17250; aspartate aminotransferase: HFZ77_10385.
Links 2-Oxoglutarate + L-Tyrosine and L-Glutamate + 3-(4-Hydroxyphenyl)pyruvate. L-Tyrosine + 2-Oxoglutarate <=> 3-(4-Hydroxyphenyl)pyruvate + L-Glutamate (R00734, EC 2.6.1.1). Catalysed by aspartate aminotransferase: HFZ77_17250; aspartate aminotransferase: HFZ77_10385.
2-Oxoglutarate => Succinyl-CoA. 2-Oxoglutarate + CoA + NAD+ <=> Succinyl-CoA + CO2 + NADH + H+ (R08549, EC 1.2.1.105). Catalysed by 2-oxoglutarate dehydrogenase E1 component: HFZ77_08455; dihydrolipoyl dehydrogenase: lpdA (HFZ77_02900), HFZ77_08470; 2-oxoglutarate dehydrogenase E2 component (dihydrolipoamide succinyltransferase): odhB (HFZ77_08460).
2-Oxoadipate => Glutaryl-CoA. 2-Oxoadipate + CoA + NAD+ <=> Glutaryl-CoA + CO2 + NADH + H+ (R01933, EC 1.2.1.-). Catalysed by dihydrolipoyl dehydrogenase: lpdA, HFZ77_08470; 2-oxoglutarate dehydrogenase E2 component (dihydrolipoamide succinyltransferase): odhB.
Pyruvate => Acetyl-CoA. Pyruvate + CoA + NAD+ <=> Acetyl-CoA + CO2 + NADH + H+ (R00209, EC 1.2.1.104). Catalysed by pyruvate dehydrogenase E1 component subunit alpha: pdhA (HFZ77_03050); pyruvate dehydrogenase E1 component subunit beta: HFZ77_03055; pyruvate dehydrogenase E1 component: HFZ77_05785; dihydrolipoyl dehydrogenase: lpdA, HFZ77_08470; pyruvate dehydrogenase E2 component (dihydrolipoyllysine-residue acetyltransferase): HFZ77_03060, HFZ77_16955.
3-Methyl-2-oxobutanoic acid => 2-Methylpropanoyl-CoA. 3-Methyl-2-oxobutanoic acid + CoA + NAD+ <=> 2-Methylpropanoyl-CoA + CO2 + NADH + H+ (R01210, EC 1.2.1.25). Catalysed by dihydrolipoyl dehydrogenase: lpdA, HFZ77_08470; 2-oxoisovalerate dehydrogenase E1 component: pdhA (HFZ77_16950).
2-Oxobutanoate <=> (S)-2-Aminobutanoate. (S)-2-Aminobutanoate + 2-Oxoglutarate <=> 2-Oxobutanoate + L-Glutamate (R10991, EC 2.6.1.42). Catalysed by branched-chain amino acid aminotransferase: HFZ77_06160, HFZ77_08675, HFZ77_11060, HFZ77_17370.
(S)-3-Methyl-2-oxopentanoic acid => (S)-2-Methylbutanoyl-CoA. (S)-3-Methyl-2-oxopentanoic acid + CoA + NAD+ <=> (S)-2-Methylbutanoyl-CoA + CO2 + NADH + H+ (R03171, EC 1.2.1.25). Catalysed by dihydrolipoyl dehydrogenase: lpdA, HFZ77_08470; 2-oxoisovalerate dehydrogenase E1 component: pdhA.
Oxaloacetate <=> L-Aspartate. L-Aspartate + 2-Oxoglutarate <=> Oxaloacetate + L-Glutamate (R00355, EC 2.6.1.1). Catalysed by aspartate aminotransferase: HFZ77_17250; aspartate aminotransferase: HFZ77_10385.
alpha-Isopropylmalate => (2R,3S)-3-Isopropylmalate. (2R,3S)-3-Isopropylmalate <=> alpha-Isopropylmalate (R10170, EC 4.2.1.33). Catalysed by 3-isopropylmalate/(R)-2-methylmalate dehydratase large subunit: leuC; 3-isopropylmalate/(R)-2-methylmalate dehydratase small subunit: leuD.
(2R,3S)-3-Isopropylmalate => 4-Methyl-2-oxopentanoate. (2R,3S)-3-Isopropylmalate + NAD+ <=> 4-Methyl-2-oxopentanoate + CO2 + NADH + H+ (R10052, EC 1.1.1.85). Catalysed by 3-isopropylmalate dehydrogenase: leuB.
4-Methyl-2-oxopentanoate <=> L-Leucine. L-Leucine + 2-Oxoglutarate <=> 4-Methyl-2-oxopentanoate + L-Glutamate (R01090, EC 2.6.1.42). Catalysed by branched-chain amino acid aminotransferase: HFZ77_06160, HFZ77_08675, HFZ77_11060, HFZ77_17370.
4-Methyl-2-oxopentanoate => 3-Methylbutanoyl-CoA. 4-Methyl-2-oxopentanoate + CoA + NAD+ <=> 3-Methylbutanoyl-CoA + CO2 + NADH + H+ (R01651, EC 1.2.1.25). Catalysed by dihydrolipoyl dehydrogenase: lpdA, HFZ77_08470; 2-oxoisovalerate dehydrogenase E1 component: pdhA.
L-Alanine <=> Pyruvate. L-Alanine + Glyoxylate <=> Pyruvate + Glycine (R00369, EC 2.6.1.44). Catalysed by alanine-glyoxylate transaminase / serine-glyoxylate transaminase / serine-pyruvate transaminase: HFZ77_17980.
2-(2'-Methylthio)ethylmalic acid <=> 3-(2'-Methylthio)ethylmalic acid (R08620, EC 4.2.1.170). Catalysed by 3-isopropylmalate/(R)-2-methylmalate dehydratase large subunit: leuC.
Links 2-Oxo-5-methylthiopentanoic acid and Homomethionine. 2-Oxo-5-methylthiopentanoic acid + L-Amino acid <=> Homomethionine + 2-Oxo acid (R08622, EC 2.6.1.-). Catalysed by branched-chain amino acid aminotransferase: HFZ77_06160, HFZ77_08675, HFZ77_11060, HFZ77_17370.
2-(3'-Methylthio)propylmalic acid <=> 3-(3'-Methylthio)propylmalic acid (R08624, EC 4.2.1.170). Catalysed by 3-isopropylmalate/(R)-2-methylmalate dehydratase large subunit: leuC.
Links 2-Oxo-6-methylthiohexanoic acid and Dihomomethionine. 2-Oxo-6-methylthiohexanoic acid + L-Amino acid <=> Dihomomethionine + 2-Oxo acid (R08626, EC 2.6.1.-). Catalysed by branched-chain amino acid aminotransferase: HFZ77_06160, HFZ77_08675, HFZ77_11060, HFZ77_17370.
2-(4'-Methylthio)butylmalic acid <=> 3-(4'-Methylthio)butylmalic acid (R08628, EC 4.2.1.170). Catalysed by 3-isopropylmalate/(R)-2-methylmalate dehydratase large subunit: leuC.
2-(5'-Methylthio)pentylmalic acid <=> 3-(5'-Methylthio)pentylmalic acid (R08634, EC 4.2.1.170). Catalysed by 3-isopropylmalate/(R)-2-methylmalate dehydratase large subunit: leuC.
2-(6'-Methylthio)hexylmalic acid <=> 3-(6'-Methylthio)hexylmalic acid (R08641, EC 4.2.1.170). Catalysed by 3-isopropylmalate/(R)-2-methylmalate dehydratase large subunit: leuC.
2-(7'-Methylthio)heptylmalic acid <=> 3-(7'-Methylthio)heptylmalic acid (R08645, EC 4.2.1.170). Catalysed by 3-isopropylmalate/(R)-2-methylmalate dehydratase large subunit: leuC.

## Modules complete in this genome
Valine/isoleucine biosynthesis, pyruvate => valine / 2-oxobutanoate => isoleucine (M00019)
Ornithine biosynthesis, glutamate => ornithine (M00028)
Ectoine biosynthesis, aspartate => ectoine (M00033)
Citrate cycle, first carbon oxidation, oxaloacetate => 2-oxoglutarate (M00010)
Citrate cycle, second carbon oxidation, 2-oxoglutarate => oxaloacetate (M00011)
Leucine biosynthesis, 2-oxoisovalerate => 2-oxoisocaproate (M00432)
Pyruvate oxidation, pyruvate => acetyl-CoA (M00307)
